Cardiolipin Biosynthesis CL(18:0/18:2(9Z,12Z)/14:0/20:3(11Z,14Z,17Z)) (SMP0650069)

Organism: Rattus norvegicus
Category: Metabolite Pathway / Metabolic

Description:
Cardiolipin (CL) is an important component of the inner mitochondrial membrane where it constitutes about 20% of the total lipid composition. It is essential for the optimal function of numerous enzymes that are involved in mitochondrial energy metabolism (Wikipedia). Cardiolipin biosynthesis occurs mainly in the mitochondria, but there also exists an alternative synthesis route for CDP-diacylglycerol that takes place in the endoplasmic reticulum. This second route may supplement this pathway. All membrane-localized enzymes are coloured dark green in the image. First, dihydroxyacetone phosphate (or glycerone phosphate) from glycolysis is used by the cytosolic enzyme glycerol-3-phosphate dehydrogenase [NAD(+)] to synthesize sn-glycerol 3-phosphate. Second, the mitochondrial outer membrane enzyme glycerol-3-phosphate acyltransferase esterifies an acyl-group to the sn-1 position of sn-glycerol 3-phosphate to form 1-acyl-sn-glycerol 3-phosphate (lysophosphatidic acid or LPA). Third, the enzyme 1-acyl-sn-glycerol-3-phosphate acyltransferase converts LPA into phosphatidic acid (PA or 1,2-diacyl-sn-glycerol 3-phosphate) by esterifying an acyl-group to the sn-2 position of the glycerol backbone. PA is then transferred to the inner mitochondrial membrane to continue cardiolipin synthesis. Fourth, magnesium-dependent phosphatidate cytidylyltransferase catalyzes the conversion of PA into CDP-diacylglycerol. Fifth, CDP-diacylglycerol--glycerol-3-phosphate 3-phosphatidyltransferase synthesizes phosphatidylglycerophosphate (PGP). Sixth, phosphatidylglycerophosphatase and protein-tyrosine phosphatase dephosphorylates PGP to form phosphatidylglycerol (PG). Last, cardiolipin synthase catalyzes the synthesis of cardiolipin by transferring a phosphatidyl group from a second CDP-diacylglycerol to PG. It requires a divalent metal cation cofactor.